KBase model GCF_000025205.1, a genome-scale metabolic model of Gardnerella vaginalis 409-05: subsystems with one or two reactions
The model file names no subsystems; reactions are grouped by the subsystem or pathway that their identifiers have in BiGG, VMH, KEGG or MetaCyc, so a group may be only a fragment of its pathway.

S-adenosyl-L-methionine cycle I
1. S-ribosylhomocysteine lyase (rxn05958_c0), EC 4.4.1.21
   S-Ribosylhomocysteine → Homocysteine + 4-5-dihydroxy-2-3-pentanedione  (cytosol)
   Genes: HMPREF0424_RS05145

(aminomethyl)phosphonate degradation
1. diphosphate phosphohydrolase (rxn00001_c0), EC 3.6.1.1
   H2O + PPi → 2 Phosphate + H+  (cytosol)
   Genes: HMPREF0424_RS00925

Cysteine Metabolism
1. O3-acetyl-L-serine:thiosulfate 2-amino-2-carboxyethyltransferase (reducing, L-cysteine-forming) (rxn05733_c0), EC 2.5.1.47, 2.5.1.49
   H2S2O3 + O-Acetyl-L-serine + trdrd → Acetate + H+ + Sulfite + L-Cysteine + trdox  (cytosol)
   Genes: HMPREF0424_RS02650

Taurine and hypotaurine metabolism
1. ATP:acetate phosphotransferase (rxn00225_c0), EC 2.7.2.1, 2.7.2.15
   ATP + Acetate ⇌ ADP + Acetylphosphate  (cytosol)
   Genes: HMPREF0424_RS03010
2. acetyl-CoA:phosphate acetyltransferase (rxn00173_c0), EC 2.3.1.8
   Phosphate + Acetyl-CoA ⇌ CoA + Acetylphosphate  (cytosol)
   Genes: HMPREF0424_RS03015

Transport, Vacuolar
1. H2Ot5 (rxn05319_c0)
   H2O [cytosol] → H2O [extracellular space]

Purine and Pyrimidine Biosynthesis
1. dihydroorotic acid (menaquinone-8) (rxn08336_c0), EC 1.3.3.1
   S-Dihydroorotate + Menaquinone 8 → Orotate + Menaquinol 8  (cytosol)
   Genes: (HMPREF0424_RS04485 and HMPREF0424_RS04490) or HMPREF0424_RS01525

Streptomycin biosynthesis
1. dTDPglucose 4,6-hydro-lyase (rxn01997_c0), EC 4.2.1.46
   dTDPglucose → H2O + dTDP-4-oxo-6-deoxy-D-glucose  (cytosol)
   Genes: HMPREF0424_RS05735
2. 1D-myo-Inositol 3-phosphate phosphohydrolase (rxn00883_c0), EC 3.1.3.25
   H2O + Inositol 3-phosphate → Phosphate + L-Inositol  (cytosol)
   Genes: HMPREF0424_RS04350

Phenylalanine metabolism
1. acetaldehyde:NAD+ oxidoreductase (CoA-acetylating) (rxn00171_c0), EC 1.2.1.10
   NAD + CoA + Acetaldehyde ⇌ NADH + Acetyl-CoA + H+  (cytosol)
   Genes: HMPREF0424_RS01255
2. L-Phenylalanine:2-oxoglutarate aminotransferase (rxn00493_c0), EC 2.6.1.1, 2.6.1.5, 2.6.1.57
   2-Oxoglutarate + L-Phenylalanine ⇌ L-Glutamate + Phenylpyruvate  (cytosol)
   Genes: HMPREF0424_RS01160

Fatty Acid Degradation
1. Acetyl-CoA:acetyl-CoA C-acetyltransferase (rxn00178_c0), EC 2.3.1.9
   2 Acetyl-CoA ⇌ CoA + Acetoacetyl-CoA  (cytosol)
   Genes: HMPREF0424_RS01790 or HMPREF0424_RS01790

glycerol degradation I
1. glycerol transport in/out via diffusion reversible (rxn05581_c0)
   Glycerol [cytosol] ⇌ Glycerol [extracellular space]
   Genes: HMPREF0424_RS00425

Peptidoglycan Metabolism
1. Undecaprenyl-diphospho-N-acetylmuramoyl-(N-acetylglucosamine)- (rxn03406_c0), EC 6.3.1.2
   ATP + NH3 + Undecaprenyl-diphospho-N-acetylmuramoyl-(N-acetylglucosamine)-L-alanyl-D-glutamyl-L-lysyl-D-alanyl-D-alanine → ADP + Phosphate + H+ + Undecaprenyl-diphospho-N-acetylmuramoyl-(N-acetylglucosamine)-L-alanyl-D-glutaminyl-L-lysyl-D-alanyl-D-alanine  (cytosol)
   Genes: HMPREF0424_RS05555 and HMPREF0424_RS05420

Synthesis and degradation of ketone bodies
1. acetyl-CoA:acetoacetyl-CoA C-acetyltransferase (thioester-hydrolysing, carboxymethyl-forming) (rxn01454_c0), EC 2.3.3.10, 4.1.3.5
   H2O + Acetyl-CoA + Acetoacetyl-CoA → CoA + H+ + HMG-CoA  (cytosol)
   Genes: HMPREF0424_RS01780

Pentose and glucuronate interconversions
1. UTP:alpha-D-glucose-1-phosphate uridylyltransferase (rxn00213_c0), EC 2.7.7.9
   UTP + Glucose-1-phosphate ⇌ PPi + UDP-glucose  (cytosol)
   Genes: HMPREF0424_RS03815

Lysine degradation
1. 6-Amino-2-oxohexanoate cyclation (rxn02916_c0)
   2-Oxo-6-aminocaproate → H2O + H+ + delta1-Piperideine-2-carboxylate  (cytosol)

Methane metabolism
1. D-fructose-1,6-bisphosphate D-glyceraldehyde-3-phosphate-lyase (glycerone-phosphate-forming) (rxn00786_c0), EC 4.1.2.13
   D-fructose-1,6-bisphosphate ⇌ Glycerone-phosphate + Glyceraldehyde3-phosphate  (cytosol)
   Genes: HMPREF0424_RS00560

Nitrogen metabolism
1. carbonate hydro-lyase (carbon-dioxide-forming) (rxn00102_c0), EC 4.2.1.1
   H+ + H2CO3 ⇌ H2O + CO2  (cytosol)
   Genes: HMPREF0424_RS00085

Citric Acid Cycle
1. fumarate reductase (rxn08527_c0), EC 1.3.99.1
   Fumarate + Menaquinol 8 ⇌ Succinate + Menaquinone 8  (cytosol)
   Genes: HMPREF0424_RS03065 or (HMPREF0424_RS03065 and HMPREF0424_RS04190)
2. fumarate reductase (rxn08528_c0), EC 1.3.99.1
   Fumarate + 2-Demethylmenaquinol 8 ⇌ Succinate + 2-Demethylmenaquinone 8  (cytosol)
   Genes: HMPREF0424_RS03065 or (HMPREF0424_RS03065 and HMPREF0424_RS04190)

Fructose and mannose metabolism
1. D-Fructose 1-phosphate D-glyceraldehyde-3-phosphate-lyase (rxn01870_c0), EC 4.1.2.13
   D-fructose-1-phosphate ⇌ Glycerone-phosphate + D-Glyceraldehyde  (cytosol)
   Genes: HMPREF0424_RS00560

Glutathione metabolism
1. L-cysteinylglycine dipeptidase (rxn00650_c0), EC 3.4.11.1, 3.4.11.2, 3.4.11.23
   H2O + Cys-Gly ⇌ Glycine + L-Cysteine  (cytosol)
   Genes: HMPREF0424_RS05245 or HMPREF0424_RS05605
2. glutathione gamma-glutamylaminopeptidase (rxn00350_c0), EC 2.3.2.2, 3.4.19.13
   L-Glutamate + Cys-Gly → H2O + GSH  (cytosol)

heterolactic fermentation
1. rxn11040 (rxn11040_c0), EC 1.1.1.343, 1.1.1.44
   NAD + 6-Phospho-D-gluconate ⇌ NADH + CO2 + D-Ribulose5-phosphate  (cytosol)
   Genes: HMPREF0424_RS00895

ATP biosynthesis
1. F(1)-ATPase (rxn10042_c0), EC 3.6.3.14, 7.1.2.2
   ADP [cytosol] + Phosphate [cytosol] + 4 H+ [extracellular space] ⇌ H2O [cytosol] + ATP [cytosol] + 3 H+ [cytosol]
   Genes: HMPREF0424_RS00715 and HMPREF0424_RS00720 and HMPREF0424_RS00730 and HMPREF0424_RS00725 and HMPREF0424_RS00735

D-Alanine metabolism
1. alanine racemase (rxn00283_c0), EC 5.1.1.1
   L-Alanine ⇌ D-Alanine  (cytosol)
   Genes: HMPREF0424_RS05135
2. D-AlanineD-Alanine ligase (ADP-forming) (rxn00851_c0), EC 6.3.2.4
   ATP + 2 D-Alanine → ADP + Phosphate + H+ + Ala-Ala  (cytosol)

Butanoate metabolism
1. 4-Hydroxybutanoate:NAD+ oxidoreductase (rxn01201_c0), EC 1.1.1.61, 1.2.1.16
   NAD + 4-Hydroxybutanoate ⇌ NADH + H+ + 4-Oxobutanoate  (cytosol)
   Genes: HMPREF0424_RS02705
2. Acetoacetate:CoA ligase (AMP-forming) (rxn00988_c0), EC 6.2.1.16
   ATP + CoA + Acetoacetate → PPi + AMP + H+ + Acetoacetyl-CoA  (cytosol)
   Genes: HMPREF0424_RS04155 and HMPREF0424_RS04610 and HMPREF0424_RS03920

Transport, extracellular
1. L-lysine reversible transport via proton symport (rxn09674_c0)
   L-Lysine [extracellular space] + H+ [extracellular space] ⇌ L-Lysine [cytosol] + H+ [cytosol]
   Genes: HMPREF0424_RS04630
2. calcium transport in/out via proton antiporter (rxn05514_c0), EC 2.A.19.-.-
   Ca2+ [extracellular space] + H+ [cytosol] → Ca2+ [cytosol] + H+ [extracellular space]

enterobacterial common antigen biosynthesis
1. UDP-N-acetyl-D-glucosamine:undecaprenyl-phosphate N-acetyl-D-glucosamine phosphotransferase (rxn08040_c0), EC 2.7.8.33
   UDP-N-acetylglucosamine + Undecaprenylphosphate ⇌ UMP + Undecaprenyl diphospho N-acetyl-glucosamine  (cytosol)
   Genes: HMPREF0424_RS05295

aerobic respiration I (cytochrome c)
1. fumarate reductase complex (i.e. FRD, involved in anaerobic respiration, repressed in aerobic respiration) (rxn09272_c0), EC 1.3.5.1, 1.3.99.1
   Succinate + Ubiquinone-8 ⇌ Fumarate + Ubiquinol-8  (cytosol)
   Genes: HMPREF0424_RS03065 or (HMPREF0424_RS03065 and HMPREF0424_RS04190)

Glyoxylate and dicarboxylate metabolism
1. 2-Phosphoglycolate phosphohydrolase (rxn00980_c0), EC 3.1.3.18
   H2O + 2-Phosphoglycolate → Phosphate + Glycolate  (cytosol)
   Genes: HMPREF0424_RS03840

long-chain fatty acid activation
1. acyl-coenzyme A ligase (rxn09449_c0), EC 6.2.1.3
   ATP + CoA + ocdca → PPi + AMP + H+ + strcoa  (cytosol)
   Genes: HMPREF0424_RS04155 and HMPREF0424_RS04610 and HMPREF0424_RS03920
2. acyl-coenzyme A ligase (rxn05736_c0), EC 6.2.1.3
   ATP + CoA + Myristic acid → PPi + AMP + H+ + Myristoyl-CoA  (cytosol)
   Genes: HMPREF0424_RS04155 and HMPREF0424_RS04610 and HMPREF0424_RS03920

Carbon fixation pathways in prokaryotes
1. Succinate:(acceptor) oxidoreductase (rxn00288_c0), EC 1.3.99.1
   Fumarate + FADH2 → FAD + Succinate + H+  (cytosol)
   Genes: HMPREF0424_RS03065 and HMPREF0424_RS04190

Glycerolipid metabolism
1. Glycerol:NAD+ oxidoreductase (rxn00763_c0), EC 1.1.1.-, 1.1.1.1, 1.1.1.21
   NAD + Glycerol ⇌ NADH + H+ + D-Glyceraldehyde  (cytosol)
   Genes: HMPREF0424_RS01255

Nucleotide Metabolism
1. adenylate kinase (Inorganic triphosphate) (rxn10052_c0)
   AMP + Triphosphate ⇌ ADP + PPi  (cytosol)
   Genes: HMPREF0424_RS01370

superpathway of histidine, purine, and pyrimidine biosynthesis
1. (S)-dihydroorotate:quinone oxidoreductase (rxn08335_c0), EC 1.3.3.1, 1.3.5.2
   S-Dihydroorotate + Ubiquinone-8 → Orotate + Ubiquinol-8  (cytosol)
   Genes: (HMPREF0424_RS04485 and HMPREF0424_RS04490) or HMPREF0424_RS01525

Respiration
1. Ferredoxin:NADP+ oxidoreductase (rxn05937_c0), EC 1.18.1.2
   NADP + H+ + Reducedferredoxin ⇌ NADPH + Oxidizedferredoxin  (cytosol)
   Genes: HMPREF0424_RS00040

superpathway of purine nucleotides de novo biosynthesis II
1. glycinamide ribonucleotide transformylase (rxn04783_c0), EC 2.1.2.-
   ATP + Formate + GAR → ADP + Phosphate + H+ + N-Formyl-GAR  (cytosol)
   Genes: HMPREF0424_RS05020

pentose phosphate pathway (oxidative branch) I
1. D-glucose-6-phosphate:NADP+ 1-oxidoreductase (rxn00604_c0), EC 1.1.1.363, 1.1.1.49
   NADP + D-glucose-6-phosphate ⇌ NADPH + H+ + 6-phospho-D-glucono-1-5-lactone  (cytosol)
   Genes: HMPREF0424_RS00915

Fatty acid activation
1. fatty-acid--CoA ligase (octadecenoate) (rxn09448_c0)
   ATP + CoA + octadecenoate → PPi + AMP + Octadecenoyl-CoA  (cytosol)
   Genes: HMPREF0424_RS04155 and HMPREF0424_RS04610 and HMPREF0424_RS03920

Citrate cycle (TCA cycle)
1. Succinate:CoA ligase (ADP-forming) (rxn00285_c0), EC 6.2.1.5
   ATP + CoA + Succinate → ADP + Phosphate + Succinyl-CoA  (cytosol)

Fatty acid synthesis
1. Fatty acid biosynthesis (n-C18:0) (rxn10954_c0)
   8 H2O + 16 NADP + 7 CO2 + 7 ACP + Octadecanoyl-ACP → 16 NADPH + 15 H+ + Acetoacetyl-ACP + 7 Malonyl-acyl-carrierprotein-  (cytosol)
2. b-ketoacyl synthetase (n-C18:1) (rxn10030_c0)
   15 NADPH + Acetyl-CoA + 22 H+ + 8 Malonyl-CoA → 7 H2O + 15 NADP + 9 CoA + 8 CO2 + octadecenoate  (cytosol)

Threonine and Lysine Metabolism
1. diaminopimelate dehydrogenase (rxn10484_c0)
   NADPH + NH3 + 2 H+ + tetrahydrodipicolinate → NADP + meso-2,6-Diaminopimelate  (cytosol)

L-isoleucine degradation I
1. (S)-3-methyl-2-oxopentanoate:NAD+ 2-oxidoreductase (CoA-methylbutanoylating) (rxn02269_c0), EC 1.2.1.-, 1.2.1.25
   NADH + CO2 + 2-Methylbutyryl-CoA → NAD + CoA + 3MOP  (cytosol)

L-proline biosynthesis II (from arginine)
1. L-Citrulline N5-carbamoyldihydrolase (rxn00465_c0), EC 3.5.1.20
   CO2 + NH3 + Ornithine → H2O + 2 H+ + Citrulline  (cytosol)

L-lysine biosynthesis I
1. L-Aspartate-4-semialdehyde hydro-lyase (adding pyruvate and cyclizing) (rxn01644_c0), EC 4.2.1.52
   Pyruvate + L-Aspartate4-semialdehyde → 2 H2O + H+ + Dihydrodipicolinate  (cytosol)

poly(ribitol phosphate) wall teichoic acid biosynthesis I (B. subtilis)
1. UDP-N-acetyl-D-mannosamine:N-acetyl-beta-D-glucosaminyldiphosphoundecaprenol beta-1,4-N-acetylmannosaminyltransferase (rxn03852_c0), EC 2.4.1.187
   UDP-N-acetyl-D-mannosamine + Undecaprenyl diphospho N-acetyl-glucosamine → UDP + N-Acetyl-beta-D-mannosaminyl-1,4-N-acetyl-D- glucosaminyldiphosphoundecaprenol  (cytosol)

Teichoic acid biosynthesis
1. trans-hexaprenyltranstransferase (rxn03891_c0), EC 2.5.1.-, 2.5.1.30
   Isopentenyldiphosphate + all-trans-Hexaprenyl diphosphate → PPi + H+ + all-trans-Heptaprenyl diphosphate  (cytosol)

Toluene degradation
1. 4-hydroxybenzaldehyde:NAD+ oxidoreductase (rxn00957_c0), EC 1.2.1.28, 1.2.1.64
   H2O + NAD + p-Hydroxybenzaldehyde → NADH + 2 H+ + 4-Hydroxybenzoate  (cytosol)

Fatty Acid Metabolism
1. fatty acid synthase (n-C18:0) (rxn09429_c0)
   2 NADPH + 3 H+ + Malonyl-CoA + Palmitate → H2O + 2 NADP + CoA + CO2 + ocdca  (cytosol)

Central Metabolism
1. 2-oxoglutarate synthase (rev) (rxn05939_c0), EC 1.2.7.3
   CO2 + H+ + Succinyl-CoA + Reducedferredoxin → CoA + 2-Oxoglutarate + Oxidizedferredoxin  (cytosol)

superpathway of chorismate metabolism
1. 1,4-dihydroxy-2-naphthoate octaprenyltransferase (rxn08333_c0), EC 2.5.1.74
   1-4-Dihydroxy-2-naphthoate + Farnesylfarnesylgeraniol → CO2 + PPi + 2-Demethylmenaquinol 8  (cytosol)
2. GTP 7,8-8,9-dihydrolase (rxn00299_c0), EC 3.5.4.16
   H2O + GTP → Formate + H+ + 7,8-Dihydroneopterin 3'-triphosphate  (cytosol)

beta-Alanine metabolism
1. L-aspartate 1-carboxy-lyase (beta-alanine-forming) (rxn00346_c0), EC 4.1.1.11, 4.1.1.15
   L-Aspartate + H+ → CO2 + beta-Alanine  (cytosol)

Transport, Outer Membrane
1. copper transport out via proton antiport (rxn08275_c0)
   Cu2+ [extracellular space] + H+ [cytosol] → Cu2+ [cytosol] + H+ [extracellular space]

Valine, leucine, and isoleucine metabolism
1. acyl-CoA dehydrogenase (isovaleryl-CoA) (rxn13659_c0), EC 1.3.99.10
   NADH + H+ + Dimethylacryloyl-CoA → NAD + Isovaleryl-CoA  (cytosol)

Cofactor Metabolism
1. 2-succinyl-6-hydroxy-2,4-cyclohexadiene-1-carboxylate synthase (rxn10626_c0)
   4-Oxobutanoate + Isochorismate → Pyruvate + SHCHC  (cytosol)

L-leucine degradation I
1. 4-methyl-2-oxopentanoate:NAD+ oxidoreductase (CoA-mehtylpropanoylating) (rxn01207_c0), EC 1.2.1.25
   NADH + CO2 + Isovaleryl-CoA → NAD + CoA + 4MOP  (cytosol)

Nucleotide Salvage Pathway
1. GTP diphosphohydrolase (rxn10791_c0)
   2 Phosphate + 3 H+ + GMP → 2 H2O + GTP  (cytosol)